Pathway: Sulfur relay system - Yersinia pestis Harbin 35 (biovar Medievalis)
KEGG pathway yph04122
Organism: Yersinia pestis Harbin 35 (biovar Medievalis) (Prokaryotes > Bacteria > Enterobacteria > Yersinia)
The steps and any description are KEGG's general ones. This genome's genes are matched to them by orthology.
Class: Genetic Information Processing > Folding, sorting and degradation

Interactions and regulation (reference wiring, genes placed by orthology):
Key: -> activation, -| inhibition, => induced expression, =| repressed expression, --- binding, -+- dissociation, ..> indirect effect, -/- lost interaction, ... state change.
iscS/YPC_2174 [iscS] -> sseA
iscS/YPC_2174 [iscS] -> sirA
sirA -> yheN
yheN -> yheM; yccK
yccK -> mnmA (binding/association)
moaD --- moeB
moaD -> moaE
iscS/YPC_2174 [iscS] -> moeB
yheL -> yheM
iscS/YPC_2174 [iscS] -> thiI

Genes:
iscS (YPC_3092): Cysteine desulfurase [K04487; EC 2.8.1.7]
YPC_2174: putative aminotransferase [K04487; EC 2.8.1.7]
sseA (YPC_3017): 3-mercaptopyruvate sulfurtransferase [K01011; EC 2.8.1.1, 2.8.1.2]
sirA (YPC_0413): sulfur transfer protein [K04085; EC 2.8.1.-]
yheL (YPC_0137): sulfur transfer complex subunit TusB [K07237]
yheM (YPC_0136): sulfur relay protein TusC [K07236]
yheN (YPC_0135): tRNA 2-thiouridine synthesizing protein, subunit of sulfur transfer complex, TusD [K07235; EC 2.8.1.-]
yccK (YPC_2712): sulfur transfer protein [K11179; EC 2.8.1.-]
mnmA (YPC_1740): tRNA 5-methylaminomethyl-2-thiouridylate-methyltransferase [K00566; EC 2.8.1.13]
moaE (YPC_1219): molybdopterin synthase, large subunit [K03635; EC 2.8.1.12]
moaA (YPC_1216): molybdopterin biosynthesis protein A [K03639; EC 4.1.99.22]
moaD (YPC_1218): molybdopterin synthase, small subunit [K03636]
moeB (YPC_2660): molybdopterin synthase sulfurylase [K21029; EC 2.7.7.80]
moaC (YPC_1217): molybdopterin biosynthesis, protein C [K03637; EC 4.6.1.17]
mog (YPC_4122): putative molybdochelatase [K03831; EC 2.7.7.75]
thiI (YPC_3458): sulfur transfer protein [K03151; EC 2.8.1.4]
YPC_0511: Sulfur carrier protein ThiS [K03154]
